bin30.fa_assembly.RAST.mdl (vicru93/Community-scale-metabolic-modelling-in-AD): Ubiquinone and other terpenoid-quinone biosynthesis
Organism: an organism or community that the file does not name
7 reactions.
The model file names no subsystems; reactions are grouped by the subsystem or pathway that their identifiers have in BiGG, VMH, KEGG or MetaCyc, so a group may be only a fragment of its pathway.

reaction | equation | compartment | EC | gene rule | PMID
rxn00527_c0: L-Tyrosine:2-oxoglutarate aminotransferase | L-Glutamate + p-hydroxyphenylpyruvate -> 2-Oxoglutarate + L-Tyrosine | cytosol | 2.6.1.57, 2.6.1.5, 2.6.1.1, 2.6.1.9 | - | -
rxn03893_c0: all-trans-octaprenyl-diphosphate:4-hydroxybenzoate 3-octaprenyltransferase | 4-Hydroxybenzoate + Farnesylfarnesylgeraniol -> 3-Octaprenyl-4-hydroxybenzoate + PPi + H+ | cytosol | 2.5.1.39, 2.5.1.- | - | -
rxn03393_c0: 3-octaprenyl-4-hydroxybenzoate carboxy-lyase | H+ + 3-Octaprenyl-4-hydroxybenzoate -> CO2 + 2-Octaprenylphenol | cytosol | 4.1.1.- | - | -
rxn01258_c0: Chorismate hydroxymutase | Chorismate -> Isochorismate | cytosol | 5.4.4.2, 5.4.99.6 | - | -
rxn02832_c0: (1R,6R)-6-hydroxy-2-succinylcyclohexa-2,4-diene-1-carboxylate hydrolyase (2-succinylbenzoate-forming) | SHCHC -> H2O + Succinylbenzoate | cytosol | 4.2.1.113 | - | -
rxn02831_c0: O-Succinylbenzoate:CoA ligase (AMP-forming) | Succinylbenzoate + ATP + CoA -> PPi + AMP + H+ + Succinylbenzoyl-CoA | cytosol | 6.2.1.26 | - | -
rxn03395_c0: S-adenosyl-L-methionine:3-(all-trans-octaprenyl)benzene-1,2-diol 2-O-methyltransferase | S-Adenosyl-L-methionine + 2-Octaprenyl-6-hydroxyphenol -> S-Adenosyl-homocysteine + H+ + 2-Octaprenyl-6-methoxyphenol | cytosol | 2.1.1.222 | - | -